lgmncmodiMM904_NADcorrected_1127_MTHFDi (tlawrence3/Tasmanian-Devil): Complex Alcohol Metabolism
Organism: Saccharomyces cerevisiae S288C
6 reactions and 3 genes.
The model file names no subsystems; reactions are grouped by the subsystem or pathway that their identifiers have in BiGG, VMH, KEGG or MetaCyc, so a group may be only a fragment of its pathway.

1. Isoamyl acetate hydrolyzing esterase (ACHLE1), EC 3.1
   isoamyl_acetate => Acetate + Isoamyl_alcohol  (cytosol)
   Genes: IAH1

2. Alcohol Acetyltransferase  isoamyl alcohol (OHACT2), EC 2.3.1.84
   Acetyl_CoA + Isoamyl_alcohol => Coenzyme_A + isoamyl_acetate  (cytosol)
   Genes: ATF1 or ATF2

3. Isobutyl acetate hydrolyzing esterase (ACHLE2), EC 3.1
   isobutyl_acetate => Acetate + isobutyl_alcohol  (cytosol)
   Genes: IAH1

4. Alcohol Acetyltransferase  isobutyl alcohol (OHACT4)
   Acetyl_CoA + isobutyl_alcohol => Coenzyme_A + isobutyl_acetate  (cytosol)
   Genes: ATF1 or ATF2

5. Ethyl acetate hydrolyzing esterase (ACHLE3)
   Acetic_ester => Acetate + Ethanol  (cytosol)
   Genes: IAH1

6. Alcohol Acetyltransferase  ethanol (OHACT1)
   Acetyl_CoA + Ethanol => Acetic_ester + Coenzyme_A  (cytosol)
   Genes: ATF1 or ATF2